irreversible_cochliobolus_maize_leaf_community (niazchebuet/mazie_CH): Reactions with no subsystem (part 147 of 174)
Organism: an organism or community that the file does not name
3767 reactions and 3447 genes.

3242. (fwd) (MR00680[c]_FWD)
   arachidoyl-CoA + H2O -> Arachidic_Acid + CoA  (cytosol)
   Genes: GRMZM2G109062 or GRMZM2G109142 or GRMZM2G109062 or GRMZM2G009888 or GRMZM2G109062 or GRMZM2G344476 or GRMZM2G109062 or GRMZM2G093880 or GRMZM2G109062 or GRMZM2G069295 or GRMZM2G109062 or GRMZM2G049565 or GRMZM2G109062 or GRMZM2G125175 or GRMZM2G109062 or GRMZM5G861357 or GRMZM2G109062 or GRMZM2G433002 or GRMZM2G109062 or GRMZM2G004752 or GRMZM2G109062 or GRMZM2G306566 or GRMZM2G109062 or GRMZM2G397661 or GRMZM2G109062 or GRMZM2G077811 or GRMZM2G109062 or GRMZM2G170509 or GRMZM2G109062 or GRMZM2G003720 or GRMZM2G109062 or GRMZM5G860226 or GRMZM2G109062 or GRMZM5G808017 or GRMZM2G109062 or GRMZM5G805030 or GRMZM2G109062 or GRMZM2G374779 or GRMZM2G109062 or GRMZM2G157824 or GRMZM2G109062 or GRMZM2G108135 or GRMZM2G109142 or GRMZM2G009888 or GRMZM2G109142 or GRMZM2G344476 or GRMZM2G109142 or GRMZM2G093880 or GRMZM2G109142 or GRMZM2G069295 or GRMZM2G109142 or GRMZM2G049565 or GRMZM2G109142 or GRMZM2G125175 or GRMZM2G109142 or GRMZM5G861357 or GRMZM2G109142 or GRMZM2G433002 or GRMZM2G109142 or GRMZM2G004752 or GRMZM2G109142 or GRMZM2G306566 or GRMZM2G109142 or GRMZM2G397661 or GRMZM2G109142 or GRMZM2G077811 or GRMZM2G109142 or GRMZM2G170509 or GRMZM2G109142 or GRMZM2G003720 or GRMZM2G109142 or GRMZM5G860226 or GRMZM2G109142 or GRMZM5G808017 or GRMZM2G109142 or GRMZM5G805030 or GRMZM2G109142 or GRMZM2G374779 or GRMZM2G109142 or GRMZM2G157824 or GRMZM2G109142 or GRMZM2G108135 or GRMZM2G009888 or GRMZM2G344476 or GRMZM2G009888 or GRMZM2G093880 or GRMZM2G009888 or GRMZM2G069295 or GRMZM2G009888 or GRMZM2G049565 or GRMZM2G009888 or GRMZM2G125175 or GRMZM2G009888 or GRMZM5G861357 or GRMZM2G009888 or GRMZM2G433002 or GRMZM2G009888 or GRMZM2G004752 or GRMZM2G009888 or GRMZM2G306566 or GRMZM2G009888 or GRMZM2G397661 or GRMZM2G009888 or GRMZM2G077811 or GRMZM2G009888 or GRMZM2G170509 or GRMZM2G009888 or GRMZM2G003720 or GRMZM2G009888 or GRMZM5G860226 or GRMZM2G009888 or GRMZM5G808017 or GRMZM2G009888 or GRMZM5G805030 or GRMZM2G009888 or GRMZM2G374779 or GRMZM2G009888 or GRMZM2G157824 or GRMZM2G009888 or GRMZM2G108135 or GRMZM2G344476 or GRMZM2G093880 or GRMZM2G344476 or GRMZM2G069295 or GRMZM2G344476 or GRMZM2G049565 or GRMZM2G344476 or GRMZM2G125175 or GRMZM2G344476 or GRMZM5G861357 or GRMZM2G344476 or GRMZM2G433002 or GRMZM2G344476 or GRMZM2G004752 or GRMZM2G344476 or GRMZM2G306566 or GRMZM2G344476 or GRMZM2G397661 or GRMZM2G344476 or GRMZM2G077811 or GRMZM2G344476 or GRMZM2G170509 or GRMZM2G344476 or GRMZM2G003720 or GRMZM2G344476 or GRMZM5G860226 or GRMZM2G344476 or GRMZM5G808017 or GRMZM2G344476 or GRMZM5G805030 or GRMZM2G344476 or GRMZM2G374779 or GRMZM2G344476 or GRMZM2G157824 or GRMZM2G344476 or GRMZM2G108135 or GRMZM2G093880 or GRMZM2G069295 or GRMZM2G093880 or GRMZM2G049565 or GRMZM2G093880 or GRMZM2G125175 or GRMZM2G093880 or GRMZM5G861357 or GRMZM2G093880 or GRMZM2G433002 or GRMZM2G093880 or GRMZM2G004752 or GRMZM2G093880 or GRMZM2G306566 or GRMZM2G093880 or GRMZM2G397661 or GRMZM2G093880 or GRMZM2G077811 or GRMZM2G093880 or GRMZM2G170509 or GRMZM2G093880 or GRMZM2G003720 or GRMZM2G093880 or GRMZM5G860226 or GRMZM2G093880 or GRMZM5G808017 or GRMZM2G093880 or GRMZM5G805030 or GRMZM2G093880 or GRMZM2G374779 or GRMZM2G093880 or GRMZM2G157824 or GRMZM2G093880 or GRMZM2G108135 or GRMZM2G069295 or GRMZM2G049565 or GRMZM2G069295 or GRMZM2G125175 or GRMZM2G069295 or GRMZM5G861357 or GRMZM2G069295 or GRMZM2G433002 or GRMZM2G069295 or GRMZM2G004752 or GRMZM2G069295 or GRMZM2G306566 or GRMZM2G069295 or GRMZM2G397661 or GRMZM2G069295 or GRMZM2G077811 or GRMZM2G069295 or GRMZM2G170509 or GRMZM2G069295 or GRMZM2G003720 or GRMZM2G069295 or GRMZM5G860226 or GRMZM2G069295 or GRMZM5G808017 or GRMZM2G069295 or GRMZM5G805030 or GRMZM2G069295 or GRMZM2G374779 or GRMZM2G069295 or GRMZM2G157824 or GRMZM2G069295 or GRMZM2G108135 or GRMZM2G049565 or GRMZM2G125175 or GRMZM2G049565 or GRMZM5G861357 or GRMZM2G049565 or GRMZM2G433002 or GRMZM2G049565 or GRMZM2G004752 or GRMZM2G049565 or GRMZM2G306566 or GRMZM2G049565 or GRMZM2G397661 or GRMZM2G049565 or GRMZM2G077811 or GRMZM2G049565 or GRMZM2G170509 or GRMZM2G049565 or GRMZM2G003720 or GRMZM2G049565 or GRMZM5G860226 or GRMZM2G049565 or GRMZM5G808017 or GRMZM2G049565 or GRMZM5G805030 or GRMZM2G049565 or GRMZM2G374779 or GRMZM2G049565 or GRMZM2G157824 or GRMZM2G049565 or GRMZM2G108135 or GRMZM2G125175 or GRMZM5G861357 or GRMZM2G125175 or GRMZM2G433002 or GRMZM2G125175 or GRMZM2G004752 or GRMZM2G125175 or GRMZM2G306566 or GRMZM2G125175 or GRMZM2G397661 or GRMZM2G125175 or GRMZM2G077811 or GRMZM2G125175 or GRMZM2G170509 or GRMZM2G125175 or GRMZM2G003720 or GRMZM2G125175 or GRMZM5G860226 or GRMZM2G125175 or GRMZM5G808017 or GRMZM2G125175 or GRMZM5G805030 or GRMZM2G125175 or GRMZM2G374779 or GRMZM2G125175 or GRMZM2G157824 or GRMZM2G125175 or GRMZM2G108135 or GRMZM5G861357 or GRMZM2G433002 or GRMZM5G861357 or GRMZM2G004752 or GRMZM5G861357 or GRMZM2G306566 or GRMZM5G861357 or GRMZM2G397661 or GRMZM5G861357 or GRMZM2G077811 or GRMZM5G861357 or GRMZM2G170509 or GRMZM5G861357 or GRMZM2G003720 or GRMZM5G861357 or GRMZM5G860226 or GRMZM5G861357 or GRMZM5G808017 or GRMZM5G861357 or GRMZM5G805030 or GRMZM5G861357 or GRMZM2G374779 or GRMZM5G861357 or GRMZM2G157824 or GRMZM5G861357 or GRMZM2G108135 or GRMZM2G433002 or GRMZM2G004752 or GRMZM2G433002 or GRMZM2G306566 or GRMZM2G433002 or GRMZM2G397661 or GRMZM2G433002 or GRMZM2G077811 or GRMZM2G433002 or GRMZM2G170509 or GRMZM2G433002 or GRMZM2G003720 or GRMZM2G433002 or GRMZM5G860226 or GRMZM2G433002 or GRMZM5G808017 or GRMZM2G433002 or GRMZM5G805030 or GRMZM2G433002 or GRMZM2G374779 or GRMZM2G433002 or GRMZM2G157824 or GRMZM2G433002 or GRMZM2G108135 or GRMZM2G004752 or GRMZM2G306566 or GRMZM2G004752 or GRMZM2G397661 or GRMZM2G004752 or GRMZM2G077811 or GRMZM2G004752 or GRMZM2G170509 or GRMZM2G004752 or GRMZM2G003720 or GRMZM2G004752 or GRMZM5G860226 or GRMZM2G004752 or GRMZM5G808017 or GRMZM2G004752 or GRMZM5G805030 or GRMZM2G004752 or GRMZM2G374779 or GRMZM2G004752 or GRMZM2G157824 or GRMZM2G004752 or GRMZM2G108135 or GRMZM2G306566 or GRMZM2G397661 or GRMZM2G306566 or GRMZM2G077811 or GRMZM2G306566 or GRMZM2G170509 or GRMZM2G306566 or GRMZM2G003720 or GRMZM2G306566 or GRMZM5G860226 or GRMZM2G306566 or GRMZM5G808017 or GRMZM2G306566 or GRMZM5G805030 or GRMZM2G306566 or GRMZM2G374779 or GRMZM2G306566 or GRMZM2G157824 or GRMZM2G306566 or GRMZM2G108135 or GRMZM2G397661 or GRMZM2G077811 or GRMZM2G397661 or GRMZM2G170509 or GRMZM2G397661 or GRMZM2G003720 or GRMZM2G397661 or GRMZM5G860226 or GRMZM2G397661 or GRMZM5G808017 or GRMZM2G397661 or GRMZM5G805030 or GRMZM2G397661 or GRMZM2G374779 or GRMZM2G397661 or GRMZM2G157824 or GRMZM2G397661 or GRMZM2G108135 or GRMZM2G077811 or GRMZM2G170509 or GRMZM2G077811 or GRMZM2G003720 or GRMZM2G077811 or GRMZM5G860226 or GRMZM2G077811 or GRMZM5G808017 or GRMZM2G077811 or GRMZM5G805030 or GRMZM2G077811 or GRMZM2G374779 or GRMZM2G077811 or GRMZM2G157824 or GRMZM2G077811 or GRMZM2G108135 or GRMZM2G170509 or GRMZM2G003720 or GRMZM2G170509 or GRMZM5G860226 or GRMZM2G170509 or GRMZM5G808017 or GRMZM2G170509 or GRMZM5G805030 or GRMZM2G170509 or GRMZM2G374779 or GRMZM2G170509 or GRMZM2G157824 or GRMZM2G170509 or GRMZM2G108135 or GRMZM2G003720 or GRMZM5G860226 or GRMZM2G003720 or GRMZM5G808017 or GRMZM2G003720 or GRMZM5G805030 or GRMZM2G003720 or GRMZM2G374779 or GRMZM2G003720 or GRMZM2G157824 or GRMZM2G003720 or GRMZM2G108135 or GRMZM5G860226 or GRMZM5G808017 or GRMZM5G860226 or GRMZM5G805030 or GRMZM5G860226 or GRMZM2G374779 or GRMZM5G860226 or GRMZM2G157824 or GRMZM5G860226 or GRMZM2G108135 or GRMZM5G808017 or GRMZM5G805030 or GRMZM5G808017 or GRMZM2G374779 or GRMZM5G808017 or GRMZM2G157824 or GRMZM5G808017 or GRMZM2G108135 or GRMZM5G805030 or GRMZM2G374779 or GRMZM5G805030 or GRMZM2G157824 or GRMZM5G805030 or GRMZM2G108135 or GRMZM2G374779 or GRMZM2G157824 or GRMZM2G374779 or GRMZM2G108135 or GRMZM2G157824 or GRMZM2G108135

3243. (rev) (MR00680[c]_REV)
   Arachidic_Acid + CoA -> arachidoyl-CoA + H2O  (cytosol)
   Genes: GRMZM2G109062 or GRMZM2G109142 or GRMZM2G109062 or GRMZM2G009888 or GRMZM2G109062 or GRMZM2G344476 or GRMZM2G109062 or GRMZM2G093880 or GRMZM2G109062 or GRMZM2G069295 or GRMZM2G109062 or GRMZM2G049565 or GRMZM2G109062 or GRMZM2G125175 or GRMZM2G109062 or GRMZM5G861357 or GRMZM2G109062 or GRMZM2G433002 or GRMZM2G109062 or GRMZM2G004752 or GRMZM2G109062 or GRMZM2G306566 or GRMZM2G109062 or GRMZM2G397661 or GRMZM2G109062 or GRMZM2G077811 or GRMZM2G109062 or GRMZM2G170509 or GRMZM2G109062 or GRMZM2G003720 or GRMZM2G109062 or GRMZM5G860226 or GRMZM2G109062 or GRMZM5G808017 or GRMZM2G109062 or GRMZM5G805030 or GRMZM2G109062 or GRMZM2G374779 or GRMZM2G109062 or GRMZM2G157824 or GRMZM2G109062 or GRMZM2G108135 or GRMZM2G109142 or GRMZM2G009888 or GRMZM2G109142 or GRMZM2G344476 or GRMZM2G109142 or GRMZM2G093880 or GRMZM2G109142 or GRMZM2G069295 or GRMZM2G109142 or GRMZM2G049565 or GRMZM2G109142 or GRMZM2G125175 or GRMZM2G109142 or GRMZM5G861357 or GRMZM2G109142 or GRMZM2G433002 or GRMZM2G109142 or GRMZM2G004752 or GRMZM2G109142 or GRMZM2G306566 or GRMZM2G109142 or GRMZM2G397661 or GRMZM2G109142 or GRMZM2G077811 or GRMZM2G109142 or GRMZM2G170509 or GRMZM2G109142 or GRMZM2G003720 or GRMZM2G109142 or GRMZM5G860226 or GRMZM2G109142 or GRMZM5G808017 or GRMZM2G109142 or GRMZM5G805030 or GRMZM2G109142 or GRMZM2G374779 or GRMZM2G109142 or GRMZM2G157824 or GRMZM2G109142 or GRMZM2G108135 or GRMZM2G009888 or GRMZM2G344476 or GRMZM2G009888 or GRMZM2G093880 or GRMZM2G009888 or GRMZM2G069295 or GRMZM2G009888 or GRMZM2G049565 or GRMZM2G009888 or GRMZM2G125175 or GRMZM2G009888 or GRMZM5G861357 or GRMZM2G009888 or GRMZM2G433002 or GRMZM2G009888 or GRMZM2G004752 or GRMZM2G009888 or GRMZM2G306566 or GRMZM2G009888 or GRMZM2G397661 or GRMZM2G009888 or GRMZM2G077811 or GRMZM2G009888 or GRMZM2G170509 or GRMZM2G009888 or GRMZM2G003720 or GRMZM2G009888 or GRMZM5G860226 or GRMZM2G009888 or GRMZM5G808017 or GRMZM2G009888 or GRMZM5G805030 or GRMZM2G009888 or GRMZM2G374779 or GRMZM2G009888 or GRMZM2G157824 or GRMZM2G009888 or GRMZM2G108135 or GRMZM2G344476 or GRMZM2G093880 or GRMZM2G344476 or GRMZM2G069295 or GRMZM2G344476 or GRMZM2G049565 or GRMZM2G344476 or GRMZM2G125175 or GRMZM2G344476 or GRMZM5G861357 or GRMZM2G344476 or GRMZM2G433002 or GRMZM2G344476 or GRMZM2G004752 or GRMZM2G344476 or GRMZM2G306566 or GRMZM2G344476 or GRMZM2G397661 or GRMZM2G344476 or GRMZM2G077811 or GRMZM2G344476 or GRMZM2G170509 or GRMZM2G344476 or GRMZM2G003720 or GRMZM2G344476 or GRMZM5G860226 or GRMZM2G344476 or GRMZM5G808017 or GRMZM2G344476 or GRMZM5G805030 or GRMZM2G344476 or GRMZM2G374779 or GRMZM2G344476 or GRMZM2G157824 or GRMZM2G344476 or GRMZM2G108135 or GRMZM2G093880 or GRMZM2G069295 or GRMZM2G093880 or GRMZM2G049565 or GRMZM2G093880 or GRMZM2G125175 or GRMZM2G093880 or GRMZM5G861357 or GRMZM2G093880 or GRMZM2G433002 or GRMZM2G093880 or GRMZM2G004752 or GRMZM2G093880 or GRMZM2G306566 or GRMZM2G093880 or GRMZM2G397661 or GRMZM2G093880 or GRMZM2G077811 or GRMZM2G093880 or GRMZM2G170509 or GRMZM2G093880 or GRMZM2G003720 or GRMZM2G093880 or GRMZM5G860226 or GRMZM2G093880 or GRMZM5G808017 or GRMZM2G093880 or GRMZM5G805030 or GRMZM2G093880 or GRMZM2G374779 or GRMZM2G093880 or GRMZM2G157824 or GRMZM2G093880 or GRMZM2G108135 or GRMZM2G069295 or GRMZM2G049565 or GRMZM2G069295 or GRMZM2G125175 or GRMZM2G069295 or GRMZM5G861357 or GRMZM2G069295 or GRMZM2G433002 or GRMZM2G069295 or GRMZM2G004752 or GRMZM2G069295 or GRMZM2G306566 or GRMZM2G069295 or GRMZM2G397661 or GRMZM2G069295 or GRMZM2G077811 or GRMZM2G069295 or GRMZM2G170509 or GRMZM2G069295 or GRMZM2G003720 or GRMZM2G069295 or GRMZM5G860226 or GRMZM2G069295 or GRMZM5G808017 or GRMZM2G069295 or GRMZM5G805030 or GRMZM2G069295 or GRMZM2G374779 or GRMZM2G069295 or GRMZM2G157824 or GRMZM2G069295 or GRMZM2G108135 or GRMZM2G049565 or GRMZM2G125175 or GRMZM2G049565 or GRMZM5G861357 or GRMZM2G049565 or GRMZM2G433002 or GRMZM2G049565 or GRMZM2G004752 or GRMZM2G049565 or GRMZM2G306566 or GRMZM2G049565 or GRMZM2G397661 or GRMZM2G049565 or GRMZM2G077811 or GRMZM2G049565 or GRMZM2G170509 or GRMZM2G049565 or GRMZM2G003720 or GRMZM2G049565 or GRMZM5G860226 or GRMZM2G049565 or GRMZM5G808017 or GRMZM2G049565 or GRMZM5G805030 or GRMZM2G049565 or GRMZM2G374779 or GRMZM2G049565 or GRMZM2G157824 or GRMZM2G049565 or GRMZM2G108135 or GRMZM2G125175 or GRMZM5G861357 or GRMZM2G125175 or GRMZM2G433002 or GRMZM2G125175 or GRMZM2G004752 or GRMZM2G125175 or GRMZM2G306566 or GRMZM2G125175 or GRMZM2G397661 or GRMZM2G125175 or GRMZM2G077811 or GRMZM2G125175 or GRMZM2G170509 or GRMZM2G125175 or GRMZM2G003720 or GRMZM2G125175 or GRMZM5G860226 or GRMZM2G125175 or GRMZM5G808017 or GRMZM2G125175 or GRMZM5G805030 or GRMZM2G125175 or GRMZM2G374779 or GRMZM2G125175 or GRMZM2G157824 or GRMZM2G125175 or GRMZM2G108135 or GRMZM5G861357 or GRMZM2G433002 or GRMZM5G861357 or GRMZM2G004752 or GRMZM5G861357 or GRMZM2G306566 or GRMZM5G861357 or GRMZM2G397661 or GRMZM5G861357 or GRMZM2G077811 or GRMZM5G861357 or GRMZM2G170509 or GRMZM5G861357 or GRMZM2G003720 or GRMZM5G861357 or GRMZM5G860226 or GRMZM5G861357 or GRMZM5G808017 or GRMZM5G861357 or GRMZM5G805030 or GRMZM5G861357 or GRMZM2G374779 or GRMZM5G861357 or GRMZM2G157824 or GRMZM5G861357 or GRMZM2G108135 or GRMZM2G433002 or GRMZM2G004752 or GRMZM2G433002 or GRMZM2G306566 or GRMZM2G433002 or GRMZM2G397661 or GRMZM2G433002 or GRMZM2G077811 or GRMZM2G433002 or GRMZM2G170509 or GRMZM2G433002 or GRMZM2G003720 or GRMZM2G433002 or GRMZM5G860226 or GRMZM2G433002 or GRMZM5G808017 or GRMZM2G433002 or GRMZM5G805030 or GRMZM2G433002 or GRMZM2G374779 or GRMZM2G433002 or GRMZM2G157824 or GRMZM2G433002 or GRMZM2G108135 or GRMZM2G004752 or GRMZM2G306566 or GRMZM2G004752 or GRMZM2G397661 or GRMZM2G004752 or GRMZM2G077811 or GRMZM2G004752 or GRMZM2G170509 or GRMZM2G004752 or GRMZM2G003720 or GRMZM2G004752 or GRMZM5G860226 or GRMZM2G004752 or GRMZM5G808017 or GRMZM2G004752 or GRMZM5G805030 or GRMZM2G004752 or GRMZM2G374779 or GRMZM2G004752 or GRMZM2G157824 or GRMZM2G004752 or GRMZM2G108135 or GRMZM2G306566 or GRMZM2G397661 or GRMZM2G306566 or GRMZM2G077811 or GRMZM2G306566 or GRMZM2G170509 or GRMZM2G306566 or GRMZM2G003720 or GRMZM2G306566 or GRMZM5G860226 or GRMZM2G306566 or GRMZM5G808017 or GRMZM2G306566 or GRMZM5G805030 or GRMZM2G306566 or GRMZM2G374779 or GRMZM2G306566 or GRMZM2G157824 or GRMZM2G306566 or GRMZM2G108135 or GRMZM2G397661 or GRMZM2G077811 or GRMZM2G397661 or GRMZM2G170509 or GRMZM2G397661 or GRMZM2G003720 or GRMZM2G397661 or GRMZM5G860226 or GRMZM2G397661 or GRMZM5G808017 or GRMZM2G397661 or GRMZM5G805030 or GRMZM2G397661 or GRMZM2G374779 or GRMZM2G397661 or GRMZM2G157824 or GRMZM2G397661 or GRMZM2G108135 or GRMZM2G077811 or GRMZM2G170509 or GRMZM2G077811 or GRMZM2G003720 or GRMZM2G077811 or GRMZM5G860226 or GRMZM2G077811 or GRMZM5G808017 or GRMZM2G077811 or GRMZM5G805030 or GRMZM2G077811 or GRMZM2G374779 or GRMZM2G077811 or GRMZM2G157824 or GRMZM2G077811 or GRMZM2G108135 or GRMZM2G170509 or GRMZM2G003720 or GRMZM2G170509 or GRMZM5G860226 or GRMZM2G170509 or GRMZM5G808017 or GRMZM2G170509 or GRMZM5G805030 or GRMZM2G170509 or GRMZM2G374779 or GRMZM2G170509 or GRMZM2G157824 or GRMZM2G170509 or GRMZM2G108135 or GRMZM2G003720 or GRMZM5G860226 or GRMZM2G003720 or GRMZM5G808017 or GRMZM2G003720 or GRMZM5G805030 or GRMZM2G003720 or GRMZM2G374779 or GRMZM2G003720 or GRMZM2G157824 or GRMZM2G003720 or GRMZM2G108135 or GRMZM5G860226 or GRMZM5G808017 or GRMZM5G860226 or GRMZM5G805030 or GRMZM5G860226 or GRMZM2G374779 or GRMZM5G860226 or GRMZM2G157824 or GRMZM5G860226 or GRMZM2G108135 or GRMZM5G808017 or GRMZM5G805030 or GRMZM5G808017 or GRMZM2G374779 or GRMZM5G808017 or GRMZM2G157824 or GRMZM5G808017 or GRMZM2G108135 or GRMZM5G805030 or GRMZM2G374779 or GRMZM5G805030 or GRMZM2G157824 or GRMZM5G805030 or GRMZM2G108135 or GRMZM2G374779 or GRMZM2G157824 or GRMZM2G374779 or GRMZM2G108135 or GRMZM2G157824 or GRMZM2G108135

3244. (fwd) (MR00680[d]_FWD)
   H2O + arachidoyl-CoA -> Arachidic_Acid + CoA  (d)
   Genes: GRMZM2G109062 or GRMZM2G109142 or GRMZM2G109062 or GRMZM2G009888 or GRMZM2G109062 or GRMZM2G344476 or GRMZM2G109062 or GRMZM2G093880 or GRMZM2G109062 or GRMZM2G069295 or GRMZM2G109062 or GRMZM2G049565 or GRMZM2G109062 or GRMZM2G125175 or GRMZM2G109062 or GRMZM5G861357 or GRMZM2G109062 or GRMZM2G433002 or GRMZM2G109062 or GRMZM2G004752 or GRMZM2G109062 or GRMZM2G306566 or GRMZM2G109062 or GRMZM2G397661 or GRMZM2G109062 or GRMZM2G077811 or GRMZM2G109062 or GRMZM2G170509 or GRMZM2G109062 or GRMZM2G003720 or GRMZM2G109062 or GRMZM5G860226 or GRMZM2G109062 or GRMZM5G808017 or GRMZM2G109062 or GRMZM5G805030 or GRMZM2G109062 or GRMZM2G374779 or GRMZM2G109062 or GRMZM2G157824 or GRMZM2G109062 or GRMZM2G108135 or GRMZM2G109142 or GRMZM2G009888 or GRMZM2G109142 or GRMZM2G344476 or GRMZM2G109142 or GRMZM2G093880 or GRMZM2G109142 or GRMZM2G069295 or GRMZM2G109142 or GRMZM2G049565 or GRMZM2G109142 or GRMZM2G125175 or GRMZM2G109142 or GRMZM5G861357 or GRMZM2G109142 or GRMZM2G433002 or GRMZM2G109142 or GRMZM2G004752 or GRMZM2G109142 or GRMZM2G306566 or GRMZM2G109142 or GRMZM2G397661 or GRMZM2G109142 or GRMZM2G077811 or GRMZM2G109142 or GRMZM2G170509 or GRMZM2G109142 or GRMZM2G003720 or GRMZM2G109142 or GRMZM5G860226 or GRMZM2G109142 or GRMZM5G808017 or GRMZM2G109142 or GRMZM5G805030 or GRMZM2G109142 or GRMZM2G374779 or GRMZM2G109142 or GRMZM2G157824 or GRMZM2G109142 or GRMZM2G108135 or GRMZM2G009888 or GRMZM2G344476 or GRMZM2G009888 or GRMZM2G093880 or GRMZM2G009888 or GRMZM2G069295 or GRMZM2G009888 or GRMZM2G049565 or GRMZM2G009888 or GRMZM2G125175 or GRMZM2G009888 or GRMZM5G861357 or GRMZM2G009888 or GRMZM2G433002 or GRMZM2G009888 or GRMZM2G004752 or GRMZM2G009888 or GRMZM2G306566 or GRMZM2G009888 or GRMZM2G397661 or GRMZM2G009888 or GRMZM2G077811 or GRMZM2G009888 or GRMZM2G170509 or GRMZM2G009888 or GRMZM2G003720 or GRMZM2G009888 or GRMZM5G860226 or GRMZM2G009888 or GRMZM5G808017 or GRMZM2G009888 or GRMZM5G805030 or GRMZM2G009888 or GRMZM2G374779 or GRMZM2G009888 or GRMZM2G157824 or GRMZM2G009888 or GRMZM2G108135 or GRMZM2G344476 or GRMZM2G093880 or GRMZM2G344476 or GRMZM2G069295 or GRMZM2G344476 or GRMZM2G049565 or GRMZM2G344476 or GRMZM2G125175 or GRMZM2G344476 or GRMZM5G861357 or GRMZM2G344476 or GRMZM2G433002 or GRMZM2G344476 or GRMZM2G004752 or GRMZM2G344476 or GRMZM2G306566 or GRMZM2G344476 or GRMZM2G397661 or GRMZM2G344476 or GRMZM2G077811 or GRMZM2G344476 or GRMZM2G170509 or GRMZM2G344476 or GRMZM2G003720 or GRMZM2G344476 or GRMZM5G860226 or GRMZM2G344476 or GRMZM5G808017 or GRMZM2G344476 or GRMZM5G805030 or GRMZM2G344476 or GRMZM2G374779 or GRMZM2G344476 or GRMZM2G157824 or GRMZM2G344476 or GRMZM2G108135 or GRMZM2G093880 or GRMZM2G069295 or GRMZM2G093880 or GRMZM2G049565 or GRMZM2G093880 or GRMZM2G125175 or GRMZM2G093880 or GRMZM5G861357 or GRMZM2G093880 or GRMZM2G433002 or GRMZM2G093880 or GRMZM2G004752 or GRMZM2G093880 or GRMZM2G306566 or GRMZM2G093880 or GRMZM2G397661 or GRMZM2G093880 or GRMZM2G077811 or GRMZM2G093880 or GRMZM2G170509 or GRMZM2G093880 or GRMZM2G003720 or GRMZM2G093880 or GRMZM5G860226 or GRMZM2G093880 or GRMZM5G808017 or GRMZM2G093880 or GRMZM5G805030 or GRMZM2G093880 or GRMZM2G374779 or GRMZM2G093880 or GRMZM2G157824 or GRMZM2G093880 or GRMZM2G108135 or GRMZM2G069295 or GRMZM2G049565 or GRMZM2G069295 or GRMZM2G125175 or GRMZM2G069295 or GRMZM5G861357 or GRMZM2G069295 or GRMZM2G433002 or GRMZM2G069295 or GRMZM2G004752 or GRMZM2G069295 or GRMZM2G306566 or GRMZM2G069295 or GRMZM2G397661 or GRMZM2G069295 or GRMZM2G077811 or GRMZM2G069295 or GRMZM2G170509 or GRMZM2G069295 or GRMZM2G003720 or GRMZM2G069295 or GRMZM5G860226 or GRMZM2G069295 or GRMZM5G808017 or GRMZM2G069295 or GRMZM5G805030 or GRMZM2G069295 or GRMZM2G374779 or GRMZM2G069295 or GRMZM2G157824 or GRMZM2G069295 or GRMZM2G108135 or GRMZM2G049565 or GRMZM2G125175 or GRMZM2G049565 or GRMZM5G861357 or GRMZM2G049565 or GRMZM2G433002 or GRMZM2G049565 or GRMZM2G004752 or GRMZM2G049565 or GRMZM2G306566 or GRMZM2G049565 or GRMZM2G397661 or GRMZM2G049565 or GRMZM2G077811 or GRMZM2G049565 or GRMZM2G170509 or GRMZM2G049565 or GRMZM2G003720 or GRMZM2G049565 or GRMZM5G860226 or GRMZM2G049565 or GRMZM5G808017 or GRMZM2G049565 or GRMZM5G805030 or GRMZM2G049565 or GRMZM2G374779 or GRMZM2G049565 or GRMZM2G157824 or GRMZM2G049565 or GRMZM2G108135 or GRMZM2G125175 or GRMZM5G861357 or GRMZM2G125175 or GRMZM2G433002 or GRMZM2G125175 or GRMZM2G004752 or GRMZM2G125175 or GRMZM2G306566 or GRMZM2G125175 or GRMZM2G397661 or GRMZM2G125175 or GRMZM2G077811 or GRMZM2G125175 or GRMZM2G170509 or GRMZM2G125175 or GRMZM2G003720 or GRMZM2G125175 or GRMZM5G860226 or GRMZM2G125175 or GRMZM5G808017 or GRMZM2G125175 or GRMZM5G805030 or GRMZM2G125175 or GRMZM2G374779 or GRMZM2G125175 or GRMZM2G157824 or GRMZM2G125175 or GRMZM2G108135 or GRMZM5G861357 or GRMZM2G433002 or GRMZM5G861357 or GRMZM2G004752 or GRMZM5G861357 or GRMZM2G306566 or GRMZM5G861357 or GRMZM2G397661 or GRMZM5G861357 or GRMZM2G077811 or GRMZM5G861357 or GRMZM2G170509 or GRMZM5G861357 or GRMZM2G003720 or GRMZM5G861357 or GRMZM5G860226 or GRMZM5G861357 or GRMZM5G808017 or GRMZM5G861357 or GRMZM5G805030 or GRMZM5G861357 or GRMZM2G374779 or GRMZM5G861357 or GRMZM2G157824 or GRMZM5G861357 or GRMZM2G108135 or GRMZM2G433002 or GRMZM2G004752 or GRMZM2G433002 or GRMZM2G306566 or GRMZM2G433002 or GRMZM2G397661 or GRMZM2G433002 or GRMZM2G077811 or GRMZM2G433002 or GRMZM2G170509 or GRMZM2G433002 or GRMZM2G003720 or GRMZM2G433002 or GRMZM5G860226 or GRMZM2G433002 or GRMZM5G808017 or GRMZM2G433002 or GRMZM5G805030 or GRMZM2G433002 or GRMZM2G374779 or GRMZM2G433002 or GRMZM2G157824 or GRMZM2G433002 or GRMZM2G108135 or GRMZM2G004752 or GRMZM2G306566 or GRMZM2G004752 or GRMZM2G397661 or GRMZM2G004752 or GRMZM2G077811 or GRMZM2G004752 or GRMZM2G170509 or GRMZM2G004752 or GRMZM2G003720 or GRMZM2G004752 or GRMZM5G860226 or GRMZM2G004752 or GRMZM5G808017 or GRMZM2G004752 or GRMZM5G805030 or GRMZM2G004752 or GRMZM2G374779 or GRMZM2G004752 or GRMZM2G157824 or GRMZM2G004752 or GRMZM2G108135 or GRMZM2G306566 or GRMZM2G397661 or GRMZM2G306566 or GRMZM2G077811 or GRMZM2G306566 or GRMZM2G170509 or GRMZM2G306566 or GRMZM2G003720 or GRMZM2G306566 or GRMZM5G860226 or GRMZM2G306566 or GRMZM5G808017 or GRMZM2G306566 or GRMZM5G805030 or GRMZM2G306566 or GRMZM2G374779 or GRMZM2G306566 or GRMZM2G157824 or GRMZM2G306566 or GRMZM2G108135 or GRMZM2G397661 or GRMZM2G077811 or GRMZM2G397661 or GRMZM2G170509 or GRMZM2G397661 or GRMZM2G003720 or GRMZM2G397661 or GRMZM5G860226 or GRMZM2G397661 or GRMZM5G808017 or GRMZM2G397661 or GRMZM5G805030 or GRMZM2G397661 or GRMZM2G374779 or GRMZM2G397661 or GRMZM2G157824 or GRMZM2G397661 or GRMZM2G108135 or GRMZM2G077811 or GRMZM2G170509 or GRMZM2G077811 or GRMZM2G003720 or GRMZM2G077811 or GRMZM5G860226 or GRMZM2G077811 or GRMZM5G808017 or GRMZM2G077811 or GRMZM5G805030 or GRMZM2G077811 or GRMZM2G374779 or GRMZM2G077811 or GRMZM2G157824 or GRMZM2G077811 or GRMZM2G108135 or GRMZM2G170509 or GRMZM2G003720 or GRMZM2G170509 or GRMZM5G860226 or GRMZM2G170509 or GRMZM5G808017 or GRMZM2G170509 or GRMZM5G805030 or GRMZM2G170509 or GRMZM2G374779 or GRMZM2G170509 or GRMZM2G157824 or GRMZM2G170509 or GRMZM2G108135 or GRMZM2G003720 or GRMZM5G860226 or GRMZM2G003720 or GRMZM5G808017 or GRMZM2G003720 or GRMZM5G805030 or GRMZM2G003720 or GRMZM2G374779 or GRMZM2G003720 or GRMZM2G157824 or GRMZM2G003720 or GRMZM2G108135 or GRMZM5G860226 or GRMZM5G808017 or GRMZM5G860226 or GRMZM5G805030 or GRMZM5G860226 or GRMZM2G374779 or GRMZM5G860226 or GRMZM2G157824 or GRMZM5G860226 or GRMZM2G108135 or GRMZM5G808017 or GRMZM5G805030 or GRMZM5G808017 or GRMZM2G374779 or GRMZM5G808017 or GRMZM2G157824 or GRMZM5G808017 or GRMZM2G108135 or GRMZM5G805030 or GRMZM2G374779 or GRMZM5G805030 or GRMZM2G157824 or GRMZM5G805030 or GRMZM2G108135 or GRMZM2G374779 or GRMZM2G157824 or GRMZM2G374779 or GRMZM2G108135 or GRMZM2G157824 or GRMZM2G108135

3245. (rev) (MR00680[d]_REV)
   Arachidic_Acid + CoA -> H2O + arachidoyl-CoA  (d)
   Genes: GRMZM2G109062 or GRMZM2G109142 or GRMZM2G109062 or GRMZM2G009888 or GRMZM2G109062 or GRMZM2G344476 or GRMZM2G109062 or GRMZM2G093880 or GRMZM2G109062 or GRMZM2G069295 or GRMZM2G109062 or GRMZM2G049565 or GRMZM2G109062 or GRMZM2G125175 or GRMZM2G109062 or GRMZM5G861357 or GRMZM2G109062 or GRMZM2G433002 or GRMZM2G109062 or GRMZM2G004752 or GRMZM2G109062 or GRMZM2G306566 or GRMZM2G109062 or GRMZM2G397661 or GRMZM2G109062 or GRMZM2G077811 or GRMZM2G109062 or GRMZM2G170509 or GRMZM2G109062 or GRMZM2G003720 or GRMZM2G109062 or GRMZM5G860226 or GRMZM2G109062 or GRMZM5G808017 or GRMZM2G109062 or GRMZM5G805030 or GRMZM2G109062 or GRMZM2G374779 or GRMZM2G109062 or GRMZM2G157824 or GRMZM2G109062 or GRMZM2G108135 or GRMZM2G109142 or GRMZM2G009888 or GRMZM2G109142 or GRMZM2G344476 or GRMZM2G109142 or GRMZM2G093880 or GRMZM2G109142 or GRMZM2G069295 or GRMZM2G109142 or GRMZM2G049565 or GRMZM2G109142 or GRMZM2G125175 or GRMZM2G109142 or GRMZM5G861357 or GRMZM2G109142 or GRMZM2G433002 or GRMZM2G109142 or GRMZM2G004752 or GRMZM2G109142 or GRMZM2G306566 or GRMZM2G109142 or GRMZM2G397661 or GRMZM2G109142 or GRMZM2G077811 or GRMZM2G109142 or GRMZM2G170509 or GRMZM2G109142 or GRMZM2G003720 or GRMZM2G109142 or GRMZM5G860226 or GRMZM2G109142 or GRMZM5G808017 or GRMZM2G109142 or GRMZM5G805030 or GRMZM2G109142 or GRMZM2G374779 or GRMZM2G109142 or GRMZM2G157824 or GRMZM2G109142 or GRMZM2G108135 or GRMZM2G009888 or GRMZM2G344476 or GRMZM2G009888 or GRMZM2G093880 or GRMZM2G009888 or GRMZM2G069295 or GRMZM2G009888 or GRMZM2G049565 or GRMZM2G009888 or GRMZM2G125175 or GRMZM2G009888 or GRMZM5G861357 or GRMZM2G009888 or GRMZM2G433002 or GRMZM2G009888 or GRMZM2G004752 or GRMZM2G009888 or GRMZM2G306566 or GRMZM2G009888 or GRMZM2G397661 or GRMZM2G009888 or GRMZM2G077811 or GRMZM2G009888 or GRMZM2G170509 or GRMZM2G009888 or GRMZM2G003720 or GRMZM2G009888 or GRMZM5G860226 or GRMZM2G009888 or GRMZM5G808017 or GRMZM2G009888 or GRMZM5G805030 or GRMZM2G009888 or GRMZM2G374779 or GRMZM2G009888 or GRMZM2G157824 or GRMZM2G009888 or GRMZM2G108135 or GRMZM2G344476 or GRMZM2G093880 or GRMZM2G344476 or GRMZM2G069295 or GRMZM2G344476 or GRMZM2G049565 or GRMZM2G344476 or GRMZM2G125175 or GRMZM2G344476 or GRMZM5G861357 or GRMZM2G344476 or GRMZM2G433002 or GRMZM2G344476 or GRMZM2G004752 or GRMZM2G344476 or GRMZM2G306566 or GRMZM2G344476 or GRMZM2G397661 or GRMZM2G344476 or GRMZM2G077811 or GRMZM2G344476 or GRMZM2G170509 or GRMZM2G344476 or GRMZM2G003720 or GRMZM2G344476 or GRMZM5G860226 or GRMZM2G344476 or GRMZM5G808017 or GRMZM2G344476 or GRMZM5G805030 or GRMZM2G344476 or GRMZM2G374779 or GRMZM2G344476 or GRMZM2G157824 or GRMZM2G344476 or GRMZM2G108135 or GRMZM2G093880 or GRMZM2G069295 or GRMZM2G093880 or GRMZM2G049565 or GRMZM2G093880 or GRMZM2G125175 or GRMZM2G093880 or GRMZM5G861357 or GRMZM2G093880 or GRMZM2G433002 or GRMZM2G093880 or GRMZM2G004752 or GRMZM2G093880 or GRMZM2G306566 or GRMZM2G093880 or GRMZM2G397661 or GRMZM2G093880 or GRMZM2G077811 or GRMZM2G093880 or GRMZM2G170509 or GRMZM2G093880 or GRMZM2G003720 or GRMZM2G093880 or GRMZM5G860226 or GRMZM2G093880 or GRMZM5G808017 or GRMZM2G093880 or GRMZM5G805030 or GRMZM2G093880 or GRMZM2G374779 or GRMZM2G093880 or GRMZM2G157824 or GRMZM2G093880 or GRMZM2G108135 or GRMZM2G069295 or GRMZM2G049565 or GRMZM2G069295 or GRMZM2G125175 or GRMZM2G069295 or GRMZM5G861357 or GRMZM2G069295 or GRMZM2G433002 or GRMZM2G069295 or GRMZM2G004752 or GRMZM2G069295 or GRMZM2G306566 or GRMZM2G069295 or GRMZM2G397661 or GRMZM2G069295 or GRMZM2G077811 or GRMZM2G069295 or GRMZM2G170509 or GRMZM2G069295 or GRMZM2G003720 or GRMZM2G069295 or GRMZM5G860226 or GRMZM2G069295 or GRMZM5G808017 or GRMZM2G069295 or GRMZM5G805030 or GRMZM2G069295 or GRMZM2G374779 or GRMZM2G069295 or GRMZM2G157824 or GRMZM2G069295 or GRMZM2G108135 or GRMZM2G049565 or GRMZM2G125175 or GRMZM2G049565 or GRMZM5G861357 or GRMZM2G049565 or GRMZM2G433002 or GRMZM2G049565 or GRMZM2G004752 or GRMZM2G049565 or GRMZM2G306566 or GRMZM2G049565 or GRMZM2G397661 or GRMZM2G049565 or GRMZM2G077811 or GRMZM2G049565 or GRMZM2G170509 or GRMZM2G049565 or GRMZM2G003720 or GRMZM2G049565 or GRMZM5G860226 or GRMZM2G049565 or GRMZM5G808017 or GRMZM2G049565 or GRMZM5G805030 or GRMZM2G049565 or GRMZM2G374779 or GRMZM2G049565 or GRMZM2G157824 or GRMZM2G049565 or GRMZM2G108135 or GRMZM2G125175 or GRMZM5G861357 or GRMZM2G125175 or GRMZM2G433002 or GRMZM2G125175 or GRMZM2G004752 or GRMZM2G125175 or GRMZM2G306566 or GRMZM2G125175 or GRMZM2G397661 or GRMZM2G125175 or GRMZM2G077811 or GRMZM2G125175 or GRMZM2G170509 or GRMZM2G125175 or GRMZM2G003720 or GRMZM2G125175 or GRMZM5G860226 or GRMZM2G125175 or GRMZM5G808017 or GRMZM2G125175 or GRMZM5G805030 or GRMZM2G125175 or GRMZM2G374779 or GRMZM2G125175 or GRMZM2G157824 or GRMZM2G125175 or GRMZM2G108135 or GRMZM5G861357 or GRMZM2G433002 or GRMZM5G861357 or GRMZM2G004752 or GRMZM5G861357 or GRMZM2G306566 or GRMZM5G861357 or GRMZM2G397661 or GRMZM5G861357 or GRMZM2G077811 or GRMZM5G861357 or GRMZM2G170509 or GRMZM5G861357 or GRMZM2G003720 or GRMZM5G861357 or GRMZM5G860226 or GRMZM5G861357 or GRMZM5G808017 or GRMZM5G861357 or GRMZM5G805030 or GRMZM5G861357 or GRMZM2G374779 or GRMZM5G861357 or GRMZM2G157824 or GRMZM5G861357 or GRMZM2G108135 or GRMZM2G433002 or GRMZM2G004752 or GRMZM2G433002 or GRMZM2G306566 or GRMZM2G433002 or GRMZM2G397661 or GRMZM2G433002 or GRMZM2G077811 or GRMZM2G433002 or GRMZM2G170509 or GRMZM2G433002 or GRMZM2G003720 or GRMZM2G433002 or GRMZM5G860226 or GRMZM2G433002 or GRMZM5G808017 or GRMZM2G433002 or GRMZM5G805030 or GRMZM2G433002 or GRMZM2G374779 or GRMZM2G433002 or GRMZM2G157824 or GRMZM2G433002 or GRMZM2G108135 or GRMZM2G004752 or GRMZM2G306566 or GRMZM2G004752 or GRMZM2G397661 or GRMZM2G004752 or GRMZM2G077811 or GRMZM2G004752 or GRMZM2G170509 or GRMZM2G004752 or GRMZM2G003720 or GRMZM2G004752 or GRMZM5G860226 or GRMZM2G004752 or GRMZM5G808017 or GRMZM2G004752 or GRMZM5G805030 or GRMZM2G004752 or GRMZM2G374779 or GRMZM2G004752 or GRMZM2G157824 or GRMZM2G004752 or GRMZM2G108135 or GRMZM2G306566 or GRMZM2G397661 or GRMZM2G306566 or GRMZM2G077811 or GRMZM2G306566 or GRMZM2G170509 or GRMZM2G306566 or GRMZM2G003720 or GRMZM2G306566 or GRMZM5G860226 or GRMZM2G306566 or GRMZM5G808017 or GRMZM2G306566 or GRMZM5G805030 or GRMZM2G306566 or GRMZM2G374779 or GRMZM2G306566 or GRMZM2G157824 or GRMZM2G306566 or GRMZM2G108135 or GRMZM2G397661 or GRMZM2G077811 or GRMZM2G397661 or GRMZM2G170509 or GRMZM2G397661 or GRMZM2G003720 or GRMZM2G397661 or GRMZM5G860226 or GRMZM2G397661 or GRMZM5G808017 or GRMZM2G397661 or GRMZM5G805030 or GRMZM2G397661 or GRMZM2G374779 or GRMZM2G397661 or GRMZM2G157824 or GRMZM2G397661 or GRMZM2G108135 or GRMZM2G077811 or GRMZM2G170509 or GRMZM2G077811 or GRMZM2G003720 or GRMZM2G077811 or GRMZM5G860226 or GRMZM2G077811 or GRMZM5G808017 or GRMZM2G077811 or GRMZM5G805030 or GRMZM2G077811 or GRMZM2G374779 or GRMZM2G077811 or GRMZM2G157824 or GRMZM2G077811 or GRMZM2G108135 or GRMZM2G170509 or GRMZM2G003720 or GRMZM2G170509 or GRMZM5G860226 or GRMZM2G170509 or GRMZM5G808017 or GRMZM2G170509 or GRMZM5G805030 or GRMZM2G170509 or GRMZM2G374779 or GRMZM2G170509 or GRMZM2G157824 or GRMZM2G170509 or GRMZM2G108135 or GRMZM2G003720 or GRMZM5G860226 or GRMZM2G003720 or GRMZM5G808017 or GRMZM2G003720 or GRMZM5G805030 or GRMZM2G003720 or GRMZM2G374779 or GRMZM2G003720 or GRMZM2G157824 or GRMZM2G003720 or GRMZM2G108135 or GRMZM5G860226 or GRMZM5G808017 or GRMZM5G860226 or GRMZM5G805030 or GRMZM5G860226 or GRMZM2G374779 or GRMZM5G860226 or GRMZM2G157824 or GRMZM5G860226 or GRMZM2G108135 or GRMZM5G808017 or GRMZM5G805030 or GRMZM5G808017 or GRMZM2G374779 or GRMZM5G808017 or GRMZM2G157824 or GRMZM5G808017 or GRMZM2G108135 or GRMZM5G805030 or GRMZM2G374779 or GRMZM5G805030 or GRMZM2G157824 or GRMZM5G805030 or GRMZM2G108135 or GRMZM2G374779 or GRMZM2G157824 or GRMZM2G374779 or GRMZM2G108135 or GRMZM2G157824 or GRMZM2G108135